Protein export - Helicobacter pylori UM032
KEGG pathway hpyr03060
Organism: Helicobacter pylori UM032 (Prokaryotes > Bacteria > Campylobacterota > Helicobacter)
Projected from a reference pathway through KEGG orthologs, so not all of it need apply to this organism.
Class: Genetic Information Processing > Folding, sorting and degradation

The protein export is the active transport of proteins from the cytoplasm to the exterior of the cell, or to the periplasmic compartment in Gram-negative bacteria. The sec dependent pathway is the general protein export system that transports newly synthesized proteins into or across the cell membrane. The translocation channel is formed from a conserved trimeric membrane protein complex, called the Sec61/SecY complex. The twin-arginine translocation (Tat) pathway is another protein transport system that transports folded proteins in bacteria, archaea, and chloroplasts. Many Tat systems comprise three functionally different membrane proteins, TatA, TatB, and TatC, but TatA and TatE seem to have overlapping functions, with TatA having by far the more important role.

Genes:
K747_04520: preprotein translocase subunit SecY [K03076]
K747_05005: preprotein translocase subunit SecE [K03073]
K747_04740: preprotein translocase subunit SecG [K03075]
K747_12560: preprotein translocase subunit SecD [K03072]
secF (K747_03320): preprotein translocase subunit SecF [K03074]
K747_03335: preprotein translocase subunit YajC [K03210]
K747_03945: insertase [K03217]
K747_13315: preprotein translocase subunit SecA [K03070; EC 7.4.2.8]
K747_05280: signal recognition particle [K03106; EC 3.6.5.4]
K747_08025: cell division protein FtsY [K03110]
K747_10265: preprotein translocase subunit TatA [K03116]
K747_10630: preprotein translocase [K03117]
K747_10625: preprotein translocase subunit TatC [K03118]
K747_06950: signal peptidase [K03100; EC 3.4.21.89]
K747_08980: peptidase A8 [K03101; EC 3.4.23.36]
